Rhodosporidium toruloides-GEM_v1.3.0 (SysBioChalmers/MESBcourse): 2-Oxocarboxylic acid metabolism
Organism: Rhodotorula toruloides NP11
54 reactions and 32 genes.

1. 2-methylcitrate synthase, EC 2.3.3.1
   H2O + oxaloacetate + propionyl-CoA → 2-methylcitrate + coenzyme A + H+  (mitochondrion)
   Genes: RHTO_06409
   Note: Included by getModelFromHomology

2. 2-oxo-4-methyl-3-carboxypentanoate decarboxylation, EC 2.6.1.42
   (2S)-2-isopropyl-3-oxosuccinate + H+ → 4-methyl-2-oxopentanoate + carbon dioxide  (mitochondrion)
   Genes: RHTO_08045
   Note: Included by getModelFromHomology

3. leucine transaminase, EC 2.6.1.42
   2-oxoglutarate + L-leucine ⇌ 4-methyl-2-oxopentanoate + L-glutamate  (mitochondrion)
   Genes: RHTO_08045
   Note: Included by getModelFromHomology

4. acteylornithine transaminase, EC 2.6.1.11
   2-acetamido-5-oxopentanoate + L-glutamate → 2-oxoglutarate + N(2)-acetyl-L-ornithine  (mitochondrion)
   Genes: RHTO_07003
   Note: Included by getModelFromHomology

5. isoleucine transaminase, EC 2.6.1.42
   2-oxoglutarate + L-isoleucine ⇌ (S)-3-methyl-2-oxopentanoate + L-glutamate  (mitochondrion)
   Genes: RHTO_08045
   Note: Included by getModelFromHomology

6. aspartate transaminase, EC 2.6.1.1
   L-glutamate + oxaloacetate → 2-oxoglutarate + L-aspartate  (mitochondrion)
   Genes: RHTO_01027
   Note: Included by getModelFromHomology

7. L-alanine transaminase, EC 2.6.1.2
   2-oxoglutarate + L-alanine ⇌ L-glutamate + pyruvate  (mitochondrion)
   Genes: RHTO_04103
   Note: Included by getModelFromHomology

8. N-acteylglutamate synthase, EC 2.3.1.1, 2.3.1.35
   acetyl-CoA + L-glutamate → coenzyme A + H+ + N-acetyl-L-glutamate  (mitochondrion)
   Genes: RHTO_05134
   Note: Included by getModelFromHomology

9. acetylglutamate kinase, EC 1.2.1.38, 2.7.2.8
   ATP + N-acetyl-L-glutamate → ADP + N-acetyl-L-gamma-glutamyl phosphate  (mitochondrion)
   Genes: RHTO_01392
   Note: Included by getModelFromHomology

10. N-acetyl-g-glutamyl-phosphate reductase, EC 1.2.1.38, 2.7.2.8
   H+ + N-acetyl-L-gamma-glutamyl phosphate + NADPH → 2-acetamido-5-oxopentanoate + NADP(+) + phosphate  (mitochondrion)
   Genes: RHTO_01392
   Note: Included by getModelFromHomology

11. isocitrate dehydrogenase, EC 1.1.1.42
   isocitrate + NADP(+) → 2-oxoglutarate + carbon dioxide + NADPH  (mitochondrion)
   Genes: RHTO_04315
   Note: Included by getModelFromHomology

12. L-erythro-4-hydroxyglutamate:2-oxoglutarate aminotransferase, EC 2.6.1.1
   2-oxoglutarate + erythro-4-hydroxy-L-glutamic acid → 4-hydroxy-2-oxoglutarate + L-glutamate  (mitochondrion)
   Genes: RHTO_01027
   Note: Included by getModelFromHomology

13. ornithine transacetylase, EC 2.3.1.1, 2.3.1.35
   L-glutamate + N(2)-acetyl-L-ornithine → N-acetyl-L-glutamate + ornithine  (mitochondrion)
   Genes: RHTO_05134
   Note: Included by getModelFromHomology

14. valine transaminase, mitochondiral, EC 2.6.1.42
   2-oxoglutarate + L-valine ⇌ 3-methyl-2-oxobutanoate + L-glutamate  (mitochondrion)
   Genes: RHTO_08045
   Note: Included by getModelFromHomology

15. 2-isopropylmalate synthase, EC 2.3.3.13
   3-methyl-2-oxobutanoate + acetyl-CoA + H2O → 2-isopropylmalate + coenzyme A + H+  (mitochondrion)
   Genes: RHTO_03109
   Note: Included by getModelFromHomology

16. homocitrate synthase, EC 2.3.3.14
   2-oxoglutarate + acetyl-CoA + H2O → coenzyme A + H+ + homocitrate  (mitochondrion)
   Genes: RHTO_06979
   Note: Included by getModelFromHomology

17. 2-methylcitrate dehydratase, EC 4.2.1.36
   homocitrate ⇌ but-1-ene-1,2,4-tricarboxylic acid + H2O  (mitochondrion)
   Genes: RHTO_05318
   Note: Included by getModelFromHomology

18. homoacontinate hydratase, EC 4.2.1.36
   but-1-ene-1,2,4-tricarboxylic acid + H2O ⇌ homoisocitrate  (mitochondrion)
   Genes: RHTO_00539 or RHTO_05318 or RHTO_08030
   Note: Included by getModelFromHomology

19. homoisocitrate dehydrogenase, EC 1.1.1.87
   homoisocitrate + NAD → 2-oxoadipic acid + carbon dioxide + H+ + NADH  (mitochondrion)
   Genes: RHTO_06717
   Note: Manual curation

20. 2-aceto-2-hydroxybutanoate synthase, EC 2.2.1.6
   2-oxobutanoate + H+ + pyruvate → (S)-2-acetyl-2-hydroxybutanoate + carbon dioxide  (mitochondrion)
   Genes: (RHTO_03988 and RHTO_03298) or RHTO_03298
   Note: Included by getModelFromHomology

21. ketol-acid reductoisomerase (2-aceto-2-hydroxybutanoate), EC 1.1.1.86
   (S)-2-acetyl-2-hydroxybutanoate + H+ + NADPH → (2R,3R)-2,3-dihydroxy-3-methylpentanoate + NADP(+)  (mitochondrion)
   Genes: RHTO_04566
   Note: Included by getModelFromHomology

22. dihydroxy-acid dehydratase (2,3-dihydroxy-3-methylpentanoate), EC 4.2.1.9
   (2R,3R)-2,3-dihydroxy-3-methylpentanoate → (S)-3-methyl-2-oxopentanoate + H2O  (mitochondrion)
   Genes: RHTO_06694 or RHTO_08062
   Note: Included by getModelFromHomology

23. acetolactate synthase, EC 2.2.1.6
   H+ + 2 pyruvate → 2-acetyllactic acid + carbon dioxide  (mitochondrion)
   Genes: (RHTO_03988 and RHTO_03298) or RHTO_03298
   Note: Included by getModelFromHomology

24. acetohydroxy acid isomeroreductase, EC 1.1.1.86
   2-acetyllactic acid + H+ + NADPH → (R)-2,3-dihydroxy-3-methylbutanoate + NADP(+)  (mitochondrion)
   Genes: RHTO_04566
   Note: Included by getModelFromHomology

25. dihydroxy-acid dehydratase (2,3-dihydroxy-3-methylbutanoate), EC 4.2.1.9
   (R)-2,3-dihydroxy-3-methylbutanoate → 3-methyl-2-oxobutanoate + H2O  (mitochondrion)
   Genes: RHTO_06694 or RHTO_08062
   Note: Included by getModelFromHomology

26. 3-isopropylmalate dehydratase, EC 4.2.1.33
   (2R,3S)-3-isopropylmalate ⇌ 2-isopropylmaleic acid + H2O  (cytoplasm)
   Genes: RHTO_07040
   Note: Included by getModelFromHomology

27. 2-isopropylmalate hydratase, EC 4.2.1.33
   2-isopropylmaleic acid + H2O ⇌ 2-isopropylmalate  (cytoplasm)
   Genes: RHTO_07040
   Note: Included by getModelFromHomology

28. 3-isopropylmalate dehydrogenase, EC 1.1.1.85
   (2R,3S)-3-isopropylmalate + NAD → (2S)-2-isopropyl-3-oxosuccinate + H+ + NADH  (cytoplasm)
   Genes: RHTO_07196
   Note: Included by getModelFromHomology

29. 2-oxo-4-methyl-3-carboxypentanoate decarboxylation, EC 2.6.1.42
   (2S)-2-isopropyl-3-oxosuccinate + H+ → 4-methyl-2-oxopentanoate + carbon dioxide  (cytoplasm)
   Genes: RHTO_05760
   Note: Included by getModelFromHomology

30. leucine transaminase, EC 2.6.1.42
   2-oxoglutarate + L-leucine ⇌ 4-methyl-2-oxopentanoate + L-glutamate  (cytoplasm)
   Genes: RHTO_05760
   Note: Included by getModelFromHomology

31. 2-aminoadipate transaminase, EC 2.6.1.39, 2.6.1.57, 2.6.1.7
   2-oxoadipic acid + L-glutamate ⇌ 2-oxoglutarate + L-2-aminoadipate  (cytoplasm)
   Genes: RHTO_07353
   Note: Included by getModelFromHomology

32. aspartate transaminase, EC 2.6.1.1
   2-oxoglutarate + L-aspartate ⇌ L-glutamate + oxaloacetate  (cytoplasm)
   Genes: RHTO_00425
   Note: Included by getModelFromHomology

33. isoleucine transaminase, EC 2.6.1.42
   2-oxoglutarate + L-isoleucine ⇌ (S)-3-methyl-2-oxopentanoate + L-glutamate  (cytoplasm)
   Genes: RHTO_05760
   Note: Included by getModelFromHomology

34. phenylalanine transaminase, EC 2.6.1.39, 2.6.1.57
   2-oxoglutarate + L-phenylalanine ⇌ keto-phenylpyruvate + L-glutamate  (cytoplasm)
   Genes: RHTO_00143 or RHTO_07034
   Note: Identified by MENECO to produce biomass components

35. tyrosine transaminase, EC 2.6.1.39, 2.6.1.57
   3-(4-hydroxyphenyl)pyruvate + L-glutamate ⇌ 2-oxoglutarate + L-tyrosine  (cytoplasm)
   Genes: RHTO_00143 or RHTO_07034
   Note: Identified by MENECO to produce biomass components

36. L-erythro-4-hydroxyglutamate:2-oxoglutarate aminotransferase, EC 2.6.1.1
   2-oxoglutarate + erythro-4-hydroxy-L-glutamic acid → 4-hydroxy-2-oxoglutarate + L-glutamate  (cytoplasm)
   Genes: RHTO_00425
   Note: Included by getModelFromHomology

37. valine transaminase, EC 2.6.1.42
   2-oxoglutarate + L-valine ⇌ 3-methyl-2-oxobutanoate + L-glutamate  (cytoplasm)
   Genes: RHTO_05760
   Note: Included by getModelFromHomology

38. 2-isopropylmalate synthase, EC 2.3.3.13
   3-methyl-2-oxobutanoate + acetyl-CoA + H2O → 2-isopropylmalate + coenzyme A + H+  (cytoplasm)
   Genes: RHTO_03109
   Note: Included by getModelFromHomology

39. tryptophan transaminase, EC 2.6.1.39, 2.6.1.57
   2-oxoglutarate + L-tryptophan → indole-3-pyruvate + L-glutamate  (cytoplasm)
   Genes: RHTO_00143 or RHTO_07034
   Note: Identified by MENECO to produce biomass components

40. aspartate kinase, EC 2.7.2.4
   ATP + L-aspartate → 4-phospho-L-aspartate + ADP  (cytoplasm)
   Genes: RHTO_08097
   Note: Included by getModelFromHomology

41. aspartate-semialdehyde dehydrogenase, EC 1.2.1.11
   4-phospho-L-aspartate + H+ + NADPH → L-aspartate 4-semialdehyde + NADP(+) + phosphate  (cytoplasm)
   Genes: RHTO_06811
   Note: Included by getModelFromHomology

42. isocitrate dehydrogenase (NADP), EC 1.1.1.42
   isocitrate + NADP(+) → 2-oxoglutarate + carbon dioxide + NADPH  (cytoplasm)
   Genes: RHTO_04315
   Note: Included by getModelFromHomology

43. citrate synthase, EC 2.3.3.1
   acetyl-CoA + H2O + oxaloacetate → citrate + coenzyme A + H+  (mitochondrion)
   Genes: RHTO_06406
   Note: Manual curation

44. citrate to cis-aconitate(3-), EC 4.2.1.3
   citrate ⇌ cis-aconitate + H2O  (mitochondrion)
   Genes: RHTO_00539 or RHTO_08030
   Note: Included by getModelFromHomology

45. cis-aconitate(3-) to isocitrate, EC 4.2.1.3
   cis-aconitate + H2O ⇌ isocitrate  (mitochondrion)
   Genes: RHTO_00539 or RHTO_08030
   Note: Included by getModelFromHomology

46. isocitrate dehydrogenase (NAD+), EC 1.1.1.41
   isocitrate + NAD → 2-oxoglutarate + carbon dioxide + NADH  (mitochondrion)
   Genes: RHTO_01289 or RHTO_01290
   Note: Manual curation

47. citrate to cis-aconitate(3-), cytoplasmic, EC 4.2.1.3
   citrate ⇌ cis-aconitate + H2O  (cytoplasm)
   Genes: RHTO_00539 or RHTO_08030
   Note: Included by getModelFromHomology

48. cis-aconitate(3-) to isocitrate, EC 4.2.1.3
   cis-aconitate + H2O ⇌ isocitrate  (cytoplasm)
   Genes: RHTO_00539 or RHTO_08030
   Note: Included by getModelFromHomology

49. homocitrate synthase, EC 2.3.3.14
   2-oxoglutarate + acetyl-CoA + H2O → coenzyme A + H+ + homocitrate  (nucleus)
   Genes: RHTO_06979
   Note: Included by getModelFromHomology

50. isocitrate dehydrogenase (NADP+), peroxisomal, EC 1.1.1.42
   isocitrate + NADP(+) → 2-oxoglutarate + carbon dioxide + NADPH  (peroxisome)
   Genes: RHTO_04315
   Note: Included by getModelFromHomology

51. aspartate transaminase, EC 2.6.1.1
   2-oxoglutarate + L-aspartate ⇌ L-glutamate + oxaloacetate  (peroxisome)
   Genes: RHTO_00425
   Note: Included by getModelFromHomology

52. tyrosine transaminase, EC 2.6.1.1
   3-(4-hydroxyphenyl)pyruvate + L-glutamate → 2-oxoglutarate + L-tyrosine  (peroxisome)
   Genes: RHTO_00425
   Note: Included by getModelFromHomology

53. L-erythro-4-hydroxyglutamate:2-oxoglutarate aminotransferase, EC 2.6.1.1
   2-oxoglutarate + erythro-4-hydroxy-L-glutamic acid → 4-hydroxy-2-oxoglutarate + L-glutamate  (peroxisome)
   Genes: RHTO_00425
   Note: Included by getModelFromHomology

54. citrate synthase, peroxisomal, EC 2.3.3.16
   acetyl-CoA + H2O + oxaloacetate → citrate + coenzyme A + H+  (peroxisome)
   Genes: RHTO_07345
   Note: Manual curation